One subsystem of Lactobacillus brevis strain SF9B (Tjmoutinho/Lactobacillus), a genome-scale metabolic model of Levilactobacillus brevis: 4 reactions and 5 genes.
The model file names no subsystems; reactions are grouped by the subsystem or pathway that their identifiers have in BiGG, VMH, KEGG or MetaCyc, so a group may be only a fragment of its pathway.

1. dTDPglucose 4,6-hydro-lyase, EC 4.2.1.46
   dTDPglucose -> H2O + dTDP-4-oxo-6-deoxy-D-glucose  (cytosol)
   Genes: 1580_._169_._peg_._596

2. 1D-myo-Inositol 3-phosphate phosphohydrolase, EC 3.1.3.25
   H2O + Inositol 3-phosphate -> Phosphate + L-Inositol  (cytosol)
   Genes: 1580_._169_._peg_._2189

3. ATP:streptomycin 6-phosphotransferase, EC 2.7.1.72
   ATP + Streptomycin <-> ADP + Streptomycin 6-phosphate  (cytosol)
   Genes: 1580_._169_._peg_._1703 or 1580_._169_._peg_._648

4. ATP:D-glucose 6-phosphotransferase, EC 2.7.1.1, 2.7.1.2
   ATP + D-Glucose <-> ADP + H+ + D-glucose-6-phosphate  (cytosol)
   Genes: 1580_._169_._peg_._1801

Subsystem: Streptomycin biosynthesis